FNEB7-bin-1_model_KBase_model (celawson87/reverseEcology): Exchange and demand reactions
Organism: an organism or community that the file does not name
54 reactions.

Boundary reactions, extracellular_0, both ways: H+; Xylose; L-alanylglycine; ala-L-Thr-L; ala-L-glu-L; Cbl; H2O; L-Leucine; Cys-Gly; NH3; Ni2+; Gly-Met; Phosphate; ala-L-asp-L; Gly-Phe; Spermidine; Gly-Cys; Putrescine; Gly-Gln; Allantoin; Amylotriose; Vitamin B12r; Cytosine; Mg; Thiamin; Thyminose; Maltose; Gly-Tyr; Sulfate; fe3; Na+; Mn2+; Co2+; Ala-Leu; gly-asp-L; D-Ribose; gly-pro-L; H2S2O3; Maltohexaose; Gly-Leu; L-Isoleucine; BIOT; K+; O2; Vitamin B12; gly-glu-L; Ala-Gln; Uracil; met-L-ala-L; L-Valine; gly-asn-L; Ala-His; CO2.

Boundary reactions, cytosol_0, both ways: Biomass.